AGORA2 Enterococcus faecium E1590: Ascorbate and aldarate metabolism
Organism: Enterococcus faecium E1590
3 reactions and 3 genes.

- L-ascorbate-6-phosphate + H2O -> 3-keto-L-gulonate-6-phosphate + H+ in the cytosol. L-ascorbate 6-phosphate lactonase (EC 3.1.1.-), encoded by OIE_RS11645.
- D-glucarate(2-) -> 5-Dehydro-4-deoxy-D-glucarate + H2O in the cytosol. glucarate dehydratase (EC 4.2.1.40), encoded by OIE_RS08300 or OIE_RS08310.
- D-glucarate(2-) -> 2-Dehydro-3-deoxy-D-glucarate + H2O in the cytosol. D-glucarate hydro-lyase (EC 4.2.1.40), encoded by OIE_RS08300 or OIE_RS08310.